One subsystem of iECs_1301_b (domvie/RobustQ), a genome-scale metabolic model of an organism or community that the file does not name: 209 reactions and 144 genes (part 1 of 2).

1. 1,2 diacylglycerol transport via flipping (periplasm to cytoplasm, n-C12:0)
   1,2-Diacyl-sn-glycerol (didodecanoyl, n-C12:0) [periplasm] => 1,2-Diacyl-sn-glycerol (didodecanoyl, n-C12:0) [cytoplasm]

2. 1,2 diacylglycerol transport via flipping (periplasm to cytoplasm, n-C14:0)
   1,2-Diacyl-sn-glycerol (ditetradecanoyl, n-C14:0) [periplasm] => 1,2-Diacyl-sn-glycerol (ditetradecanoyl, n-C14:0) [cytoplasm]

3. 1,2 diacylglycerol transport via flipping (periplasm to cytoplasm, n-C14:1)
   1,2-Diacyl-sn-glycerol (ditetradec-7-enoyl, n-C14:1) [periplasm] => 1,2-Diacyl-sn-glycerol (ditetradec-7-enoyl, n-C14:1) [cytoplasm]

4. 1,2 diacylglycerol transport via flipping (periplasm to cytoplasm, n-C16:0)
   1,2-Diacyl-sn-glycerol (dihexadecanoyl, n-C16:0) [periplasm] => 1,2-Diacyl-sn-glycerol (dihexadecanoyl, n-C16:0) [cytoplasm]

5. 1,2 diacylglycerol transport via flipping (periplasm to cytoplasm, n-C16:1)
   1,2-Diacyl-sn-glycerol (dihexadec-9-enoyl, n-C16:1) [periplasm] => 1,2-Diacyl-sn-glycerol (dihexadec-9-enoyl, n-C16:1) [cytoplasm]

6. 1,2 diacylglycerol transport via flipping (periplasm to cytoplasm, n-C18:0)
   1,2-Diacyl-sn-glycerol (dioctadecanoyl, n-C18:0) [periplasm] => 1,2-Diacyl-sn-glycerol (dioctadecanoyl, n-C18:0) [cytoplasm]

7. 1,2 diacylglycerol transport via flipping (periplasm to cytoplasm, n-C18:1)
   1,2-Diacyl-sn-glycerol (dioctadec-11-enoyl, n-C18:1) [periplasm] => 1,2-Diacyl-sn-glycerol (dioctadec-11-enoyl, n-C18:1) [cytoplasm]

8. (R)-Propane-1,2-diol facilitated transport (periplasm)
   (R)-Propane-1,2-diol [cytoplasm] <=> (R)-Propane-1,2-diol [periplasm]

9. (S)-Propane-1,2-diol facilitated transport (periplasm)
   (S)-Propane-1,2-diol [cytoplasm] <=> (S)-Propane-1,2-diol [periplasm]

10. 2-Acyl-sn-glycero-3-phosphatidate (n-C12:0) transporter via facilitated diffusion (periplasm)
   2-dodecanoyl-sn-glycerol 3-phosphate [periplasm] => 2-dodecanoyl-sn-glycerol 3-phosphate [cytoplasm]
   Genes: ECs3692

11. 2-Acyl-sn-glycero-3-phosphatidate (n-C14:0) transporter via facilitated diffusion (periplasm)
   2-tetradecanoyl-sn-glycerol 3-phosphate [periplasm] => 2-tetradecanoyl-sn-glycerol 3-phosphate [cytoplasm]
   Genes: ECs3692

12. 2-Acyl-sn-glycero-3-phosphatidate (n-C14:1) transporter via facilitated diffusion (periplasm)
   2-tetradec-7-enoyl-sn-glycerol 3-phosphate [periplasm] => 2-tetradec-7-enoyl-sn-glycerol 3-phosphate [cytoplasm]
   Genes: ECs3692

13. 2-Acyl-sn-glycero-3-phosphatidate (n-C16:0) transporter via facilitated diffusion (periplasm)
   2-hexadecanoyl-sn-glycerol 3-phosphate [periplasm] => 2-hexadecanoyl-sn-glycerol 3-phosphate [cytoplasm]
   Genes: ECs3692

14. 2-Acyl-sn-glycero-3-phosphatidate (n-C16:1) transporter via facilitated diffusion (periplasm)
   2-hexadec-9-enoyl-sn-glycerol 3-phosphate [periplasm] => 2-hexadec-9-enoyl-sn-glycerol 3-phosphate [cytoplasm]
   Genes: ECs3692

15. 2-Acyl-sn-glycero-3-phosphatidate (n-C18:0) transporter via facilitated diffusion (periplasm)
   2-octadecanoyl-sn-glycerol 3-phosphate [periplasm] => 2-octadecanoyl-sn-glycerol 3-phosphate [cytoplasm]
   Genes: ECs3692

16. 2-Acyl-sn-glycero-3-phosphatidate (n-C18:1) transporter via facilitated diffusion (periplasm)
   2-octadec-11-enoyl-sn-glycerol 3-phosphate [periplasm] => 2-octadec-11-enoyl-sn-glycerol 3-phosphate [cytoplasm]
   Genes: ECs3692

17. 2-Acyl-sn-glycero-3-phosphoethanolamine (n-C12:0) transporter via facilitated diffusion (periplasm)
   2-Acyl-sn-glycero-3-phosphoethanolamine (n-C12:0) [periplasm] => 2-Acyl-sn-glycero-3-phosphoethanolamine (n-C12:0) [cytoplasm]
   Genes: ECs3692

18. 2-Acyl-sn-glycero-3-phosphoethanolamine (n-C14:0) transporter via facilitated diffusion (periplasm)
   2-Acyl-sn-glycero-3-phosphoethanolamine (n-C14:0) [periplasm] => 2-Acyl-sn-glycero-3-phosphoethanolamine (n-C14:0) [cytoplasm]
   Genes: ECs3692

19. 2-Acyl-sn-glycero-3-phosphoethanolamine (n-C14:1) transporter via facilitated diffusion (periplasm)
   2-Acyl-sn-glycero-3-phosphoethanolamine (n-C14:1) [periplasm] => 2-Acyl-sn-glycero-3-phosphoethanolamine (n-C14:1) [cytoplasm]
   Genes: ECs3692

20. 2-Acyl-sn-glycero-3-phosphoethanolamine (n-C16:0) transporter via facilitated diffusion (periplasm)
   2-Acyl-sn-glycero-3-phosphoethanolamine (n-C16:0) [periplasm] => 2-Acyl-sn-glycero-3-phosphoethanolamine (n-C16:0) [cytoplasm]
   Genes: ECs3692

21. 2-Acyl-sn-glycero-3-phosphoethanolamine (n-C16:1) transporter via facilitated diffusion (periplasm)
   2-Acyl-sn-glycero-3-phosphoethanolamine (n-C16:1) [periplasm] => 2-Acyl-sn-glycero-3-phosphoethanolamine (n-C16:1) [cytoplasm]
   Genes: ECs3692

22. 2-Acyl-sn-glycero-3-phosphoethanolamine (n-C18:0) transporter via facilitated diffusion (periplasm)
   2-Acyl-sn-glycero-3-phosphoethanolamine (n-C18:0) [periplasm] => 2-Acyl-sn-glycero-3-phosphoethanolamine (n-C18:0) [cytoplasm]
   Genes: ECs3692

23. 2-Acyl-sn-glycero-3-phosphoethanolamine (n-C18:1) transporter via facilitated diffusion (periplasm)
   2-Acyl-sn-glycero-3-phosphoethanolamine (n-C18:1) [periplasm] => 2-Acyl-sn-glycero-3-phosphoethanolamine (n-C18:1) [cytoplasm]
   Genes: ECs3692

24. 2-Acyl-sn-glycero-3-phosphoglycerol (n-C12:0) transporter via facilitated diffusion (periplasm)
   2-Acyl-sn-glycero-3-phosphoglycerol (n-C12:0) [periplasm] => 2-Acyl-sn-glycero-3-phosphoglycerol (n-C12:0) [cytoplasm]
   Genes: ECs3692

25. 2-Acyl-sn-glycero-3-phosphoglycerol (n-C14:0) transporter via facilitated diffusion (periplasm)
   2-Acyl-sn-glycero-3-phosphoglycerol (n-C14:0) [periplasm] => 2-Acyl-sn-glycero-3-phosphoglycerol (n-C14:0) [cytoplasm]
   Genes: ECs3692

26. 2-Acyl-sn-glycero-3-phosphoglycerol (n-C14:1) transporter via facilitated diffusion (periplasm)
   2-Acyl-sn-glycero-3-phosphoglycerol (n-C14:1) [periplasm] => 2-Acyl-sn-glycero-3-phosphoglycerol (n-C14:1) [cytoplasm]
   Genes: ECs3692

27. 2-Acyl-sn-glycero-3-phosphoglycerol (n-C16:0) transporter via facilitated diffusion (periplasm)
   2-Acyl-sn-glycero-3-phosphoglycerol (n-C16:0) [periplasm] => 2-Acyl-sn-glycero-3-phosphoglycerol (n-C16:0) [cytoplasm]
   Genes: ECs3692

28. 2-Acyl-sn-glycero-3-phosphoglycerol (n-C16:1) transporter via facilitated diffusion (periplasm)
   2-Acyl-sn-glycero-3-phosphoglycerol (n-C16:1) [periplasm] => 2-Acyl-sn-glycero-3-phosphoglycerol (n-C16:1) [cytoplasm]
   Genes: ECs3692

29. 2-Acyl-sn-glycero-3-phosphoglycerol (n-C18:0) transporter via facilitated diffusion (periplasm)
   2-Acyl-sn-glycero-3-phosphoglycerol (n-C18:0) [periplasm] => 2-Acyl-sn-glycero-3-phosphoglycerol (n-C18:0) [cytoplasm]
   Genes: ECs3692

30. 2-Acyl-sn-glycero-3-phosphoglycerol (n-C18:1) transporter via facilitated diffusion (periplasm)
   2-Acyl-sn-glycero-3-phosphoglycerol (n-C18:1) [periplasm] => 2-Acyl-sn-glycero-3-phosphoglycerol (n-C18:1) [cytoplasm]
   Genes: ECs3692

31. 3-hydroxypropionate transport via proton symport (periplasm)
   H+ [cytoplasm] + 3-Hydroxypropanoate [cytoplasm] => 3-Hydroxypropanoate [periplasm] + H+ [periplasm]

32. 5-Methylthio-D-ribose transport via proton symport (periplasm)
   5-Methylthio-D-ribose [cytoplasm] + H+ [cytoplasm] => H+ [periplasm] + 5-Methylthio-D-ribose [periplasm]

33. acetaldehyde reversible transport (periplasm)
   Acetaldehyde [cytoplasm] <=> Acetaldehyde [periplasm]
   Genes: none (spontaneous)

34. O-Acetyl-L-serine export via facilitated transport
   O-Acetyl-L-serine [cytoplasm] => O-Acetyl-L-serine [periplasm]
   Genes: ECs3444 or ECs2140

35. adenine transport via proton symport (reversible) (periplasm)
   H+ [cytoplasm] + Adenine [cytoplasm] <=> Adenine [periplasm] + H+ [periplasm]
   Genes: ECs4530 or ECs4651

36. 2-oxoglutarate reversible transport via symport (periplasm)
   2-Oxoglutarate [cytoplasm] + H+ [cytoplasm] <=> 2-Oxoglutarate [periplasm] + H+ [periplasm]
   Genes: ECs3454

37. D-alanyl-D-alanine (DalaDala) transport via ABC system (periplasm)
   ATP [cytoplasm] + H2O [cytoplasm] + D-Alanyl-D-alanine [periplasm] => Phosphate [cytoplasm] + H+ [cytoplasm] + ADP [cytoplasm] + D-Alanyl-D-alanine [cytoplasm]
   Genes: (ECs2091 and ECs2090 and ECs2089 and ECs2088 and ECs2087) or (ECs4424 and ECs4423 and ECs4422 and ECs4421 and ECs4420)

38. allantoin transport in via proton symport (periplasm)
   Allantoin [cytoplasm] + H+ [cytoplasm] <=> Allantoin [periplasm] + H+ [periplasm]
   Genes: ECs0572

39. aerobactin transport via ABC system (periplasm)
   Aerobactin [periplasm] + ATP [cytoplasm] + H2O [cytoplasm] => Aerobactin [cytoplasm] + Phosphate [cytoplasm] + H+ [cytoplasm] + ADP [cytoplasm]
   Genes: ECs0157 and ECs0155 and ECs0156

40. L-aspartate transport via ABC system (periplasm), EC 3.6.3.21
   L-Aspartate [periplasm] + ATP [cytoplasm] + H2O [cytoplasm] => H+ [cytoplasm] + Phosphate [cytoplasm] + L-Aspartate [cytoplasm] + ADP [cytoplasm]
   Genes: ECs0694 and ECs0693 and ECs0692 and ECs0691

41. L-aspartate transport in via proton symport (periplasm) reversible
   L-Aspartate [periplasm] + H+ [periplasm] <=> H+ [cytoplasm] + L-Aspartate [cytoplasm]

42. succinate:aspartate antiporter (periplasm)
   L-Aspartate [periplasm] + Succinate [cytoplasm] <=> L-Aspartate [cytoplasm] + Succinate [periplasm]
   Genes: ECs5119 or ECs5105 or ECs0660 Closed in the default model.

43. succinate transport via proton symport (2 H) (periplasm)
   Succinate [periplasm] + 2 H+ [periplasm] => 2 H+ [cytoplasm] + Succinate [cytoplasm]
   Genes: ECs4408

44. Citrate transport via succinate antiport (periplasm)
   Citrate [periplasm] + Succinate [cytoplasm] => Succinate [periplasm] + Citrate [cytoplasm]
   Genes: ECs0651

45. citrate transport out via proton antiport (periplasm)
   H+ [periplasm] + Citrate [cytoplasm] => Citrate [periplasm] + H+ [cytoplasm]

46. Succintate transport via proton symport (3 H) (periplasm)
   3 H+ [periplasm] + Succinate [periplasm] => 3 H+ [cytoplasm] + Succinate [cytoplasm]
   Genes: ECs5105 or ECs5119

47. succinate transport out via proton antiport (periplasm)
   Succinate [cytoplasm] + H+ [periplasm] => H+ [cytoplasm] + Succinate [periplasm]

48. succinate:fumarate antiporter (periplasm)
   Fumarate [cytoplasm] + Succinate [periplasm] => Fumarate [periplasm] + Succinate [cytoplasm]
   Genes: ECs5105 or ECs0660 or ECs5119 Closed in the default model.

49. Fumarate transport via proton symport (2 H) (periplasm)
   2 H+ [periplasm] + Fumarate [periplasm] => Fumarate [cytoplasm] + 2 H+ [cytoplasm]
   Genes: ECs4408

50. Fumarate transport via proton symport (3 H) (periplasm)
   3 H+ [periplasm] + Fumarate [periplasm] => Fumarate [cytoplasm] + 3 H+ [cytoplasm]
   Genes: ECs5119 or ECs5105 or ECs0660

51. succinate:malate antiporter (periplasm)
   L-Malate [periplasm] + Succinate [cytoplasm] <=> L-Malate [cytoplasm] + Succinate [periplasm]
   Genes: ECs5119 or ECs5105 or ECs0660 Closed in the default model.

52. L-malate transport out via proton antiport (periplasm)
   L-Malate [cytoplasm] + H+ [periplasm] => L-Malate [periplasm] + H+ [cytoplasm]

53. Malate transport via proton symport (2 H) (periplasm)
   L-Malate [periplasm] + 2 H+ [periplasm] => 2 H+ [cytoplasm] + L-Malate [cytoplasm]
   Genes: ECs4408

54. Malate transport via proton symport (3 H) (periplasm)
   L-Malate [periplasm] + 3 H+ [periplasm] => 3 H+ [cytoplasm] + L-Malate [cytoplasm]
   Genes: ECs5105 or ECs5119

55. succinate:D-tartrate antiporter (periplasm)
   D-tartrate [cytoplasm] + Succinate [periplasm] => Succinate [cytoplasm] + D-tartrate [periplasm]
   Genes: ECs5105 Closed in the default model.

56. Tartrate/succinate antiporter (periplasm)
   L-tartrate [periplasm] + Succinate [cytoplasm] <=> L-tartrate [cytoplasm] + Succinate [periplasm]
   Genes: ECs3946

57. D-tartrate transport via proton symport (3 H) (periplasm)
   D-tartrate [periplasm] + 3 H+ [periplasm] => 3 H+ [cytoplasm] + D-tartrate [cytoplasm]
   Genes: ECs5105

58. Aspartate transport via proton symport (2 H) (periplasm)
   L-Aspartate [periplasm] + 2 H+ [periplasm] => L-Aspartate [cytoplasm] + 2 H+ [cytoplasm]
   Genes: ECs4408

59. L-asparate transport via proton symport (3 H) (periplasm)
   L-Aspartate [periplasm] + 3 H+ [periplasm] => 3 H+ [cytoplasm] + L-Aspartate [cytoplasm]
   Genes: ECs5119 or ECs5105

60. L-aspartate transport in via proton symport (periplasm)
   L-Aspartate [periplasm] + H+ [periplasm] => L-Aspartate [cytoplasm] + H+ [cytoplasm]
   Genes: ECs5059

61. L-Cysteinylglycine (Cys-Gly) transport via ABC system (periplasm)
   ATP [cytoplasm] + H2O [cytoplasm] + Cys-Gly [periplasm] => Phosphate [cytoplasm] + H+ [cytoplasm] + ADP [cytoplasm] + Cys-Gly [cytoplasm]
   Genes: ECs4424 and ECs4423 and ECs4422 and ECs4421 and ECs4420

62. CO2 transporter via diffusion (periplasm)
   CO2 [periplasm] <=> CO2 [cytoplasm]
   Genes: none (spontaneous)

63. coprogen transport via ABC system (periplasm)
   ATP [cytoplasm] + H2O [cytoplasm] + coprogen [periplasm] => Phosphate [cytoplasm] + H+ [cytoplasm] + ADP [cytoplasm] + coprogen [cytoplasm]
   Genes: ECs0157 and ECs0155 and ECs0156

64. cytidine transport in via proton symport (periplasm)
   Cytidine [periplasm] + H+ [periplasm] => H+ [cytoplasm] + Cytidine [cytoplasm]
   Genes: ECs3272 or ECs3840

65. D-lactate transport via proton symport (periplasm)
   D-Lactate [cytoplasm] + H+ [cytoplasm] <=> H+ [periplasm] + D-Lactate [periplasm]
   Genes: ECs4481

66. D-alanine transport in via proton symport (periplasm)
   D-Alanine [periplasm] + H+ [periplasm] => H+ [cytoplasm] + D-Alanine [cytoplasm]
   Genes: ECs5186

67. Dihydroxyacetone transport via facilitated diffusion (periplasm)
   Dihydroxyacetone [cytoplasm] <=> Dihydroxyacetone [periplasm]

68. ethanolamine transport in via proton symport
   Ethanolamine [periplasm] + H+ [periplasm] => Ethanolamine [cytoplasm] + H+ [cytoplasm]

69. ethanol reversible transport via diffusion (periplasm)
   Ethanol [cytoplasm] <=> Ethanol [periplasm]
   Genes: none (spontaneous)

70. enterochelin transport (secretion)
   Enterochelin [cytoplasm] + H+ [periplasm] => H+ [cytoplasm] + Enterochelin [periplasm]
   Genes: ECs0630

71. sn-glycerol-3-phosphoethanolamine transport via ABC system (periplasm)
   sn-Glycero-3-phosphoethanolamine [periplasm] + ATP [cytoplasm] + H2O [cytoplasm] => Phosphate [cytoplasm] + H+ [cytoplasm] + ADP [cytoplasm] + sn-Glycero-3-phosphoethanolamine [cytoplasm]
   Genes: ECs4298 and ECs4299 and ECs4296 and ECs4297

72. sn-glycerol-3-phosphoglycerol transport via ABC system (periplasm)
   ATP [cytoplasm] + Glycerophosphoglycerol [periplasm] + H2O [cytoplasm] => Phosphate [cytoplasm] + H+ [cytoplasm] + ADP [cytoplasm] + Glycerophosphoglycerol [cytoplasm]
   Genes: ECs4298 and ECs4299 and ECs4296 and ECs4297

73. L-glutamate transport via ABC system (periplasm), EC 3.6.3.21
   ATP [cytoplasm] + H2O [cytoplasm] + L-Glutamate [periplasm] => Phosphate [cytoplasm] + H+ [cytoplasm] + ADP [cytoplasm] + L-Glutamate [cytoplasm]
   Genes: ECs0694 and ECs0693 and ECs0692 and ECs0691

74. 4-aminobutyrate/glutamate antiport (periplasm)
   4-Aminobutanoate [cytoplasm] + L-Glutamate [periplasm] <=> L-Glutamate [cytoplasm] + 4-Aminobutanoate [periplasm]
   Genes: ECs2097

75. 4-aminobutyrate transport in via proton symport (periplasm)
   4-Aminobutanoate [periplasm] + H+ [periplasm] => 4-Aminobutanoate [cytoplasm] + H+ [cytoplasm]
   Genes: ECs3524

76. L-glutamate transport via proton symport, reversible (periplasm)
   L-Glutamate [periplasm] + H+ [periplasm] <=> H+ [cytoplasm] + L-Glutamate [cytoplasm]
   Genes: ECs5059

77. Na+/glutamate symport (periplasm)
   L-Glutamate [periplasm] + Sodium [periplasm] => Sodium [cytoplasm] + L-Glutamate [cytoplasm]
   Genes: ECs4529

78. Glyceraldehyde facilitated diffusion (periplasm)
   D-Glyceraldehyde [cytoplasm] <=> D-Glyceraldehyde [periplasm]
   Genes: ECs4852

79. Glycine betaine transport via ABC system (periplasm)
   Glycine betaine [periplasm] + ATP [cytoplasm] + H2O [cytoplasm] => Glycine betaine [cytoplasm] + Phosphate [cytoplasm] + H+ [cytoplasm] + ADP [cytoplasm]
   Genes: ECs3015 and ECs3016 and ECs3017 and ECs3018

80. Glycine betaine transport via proton symport (periplasm)
   Glycine betaine [periplasm] + H+ [periplasm] => Glycine betaine [cytoplasm] + H+ [cytoplasm]
   Genes: ECs2510 or ECs5093

81. sn-Glycerol 3-phosphate transport via ABC system (periplasm), EC 3.6.3.20
   ATP [cytoplasm] + H2O [cytoplasm] + Glycerol 3-phosphate [periplasm] => Phosphate [cytoplasm] + H+ [cytoplasm] + Glycerol 3-phosphate [cytoplasm] + ADP [cytoplasm]
   Genes: ECs4298 and ECs4299 and ECs4296 and ECs4297

82. Glycerol-3-phosphate : phosphate antiporter (periplasm)
   Phosphate [cytoplasm] + Glycerol 3-phosphate [periplasm] => Glycerol 3-phosphate [cytoplasm] + Phosphate [periplasm]
   Genes: ECs3125

83. D-glycerate transport via proton symport, reversible (periplasm)
   (R)-Glycerate [cytoplasm] + H+ [cytoplasm] <=> H+ [periplasm] + (R)-Glycerate [periplasm]
   Genes: ECs3649 or ECs4005

84. glycerol transport via channel (periplasm)
   Glycerol [cytoplasm] <=> Glycerol [periplasm]
   Genes: ECs4852 (can also be spontaneous)

85. H2O transport via diffusion (periplasm)
   H2O [periplasm] <=> H2O [cytoplasm]
   Genes: ECs0961 (can also be spontaneous)

86. h2s transport (periplasm)
   Hydrogen sulfide [cytoplasm] => Hydrogen sulfide [periplasm]
   Genes: none (spontaneous)

87. hydrogen transport diffusion (periplasm)
   H2 [cytoplasm] <=> H2 [periplasm]
   Genes: none (spontaneous)

88. L-homoserineserine efflux via proton symport
   H+ [periplasm] + L-Homoserine [cytoplasm] => L-Homoserine [periplasm] + H+ [cytoplasm]
   Genes: ECs0891 or ECs4754

89. Hypoxanthine transport (periplasm)
   Hypoxanthine [cytoplasm] <=> Hypoxanthine [periplasm]

90. Na+/myo-inositol symporter (periplasm)
   myo-Inositol [periplasm] + Sodium [periplasm] => myo-Inositol [cytoplasm] + Sodium [cytoplasm]
   Genes: ECs4620

91. KDO(2)-lipid IV A transport via ABC system (periplasm)
   ATP [cytoplasm] + KDO(2)-lipid IV(A) [cytoplasm] + H2O [cytoplasm] => KDO(2)-lipid IV(A) [periplasm] + Phosphate [cytoplasm] + H+ [cytoplasm] + ADP [cytoplasm]
   Genes: ECs0997

92. L-lactate reversible transport via proton symport (periplasm)
   H+ [cytoplasm] + L-Lactate [cytoplasm] <=> L-Lactate [periplasm] + H+ [periplasm]
   Genes: ECs4481

93. L-leucine transport via ABC system (periplasm)
   ATP [cytoplasm] + H2O [cytoplasm] + L-Leucine [periplasm] => Phosphate [cytoplasm] + H+ [cytoplasm] + ADP [cytoplasm] + L-Leucine [cytoplasm]
   Genes: (ECs4301 and ECs4302 and ECs4304 and ECs4309 and ECs4303) or (ECs4301 and ECs4302 and ECs4304 and ECs4305 and ECs4303)

94. L-leucine reversible transport via proton symport (periplasm)
   L-Leucine [periplasm] + H+ [periplasm] <=> H+ [cytoplasm] + L-Leucine [cytoplasm]
   Genes: ECs0451

95. Methanol reversible transport via diffusion (periplasm)
   Methanol [cytoplasm] <=> Methanol [periplasm]
   Genes: none (spontaneous)

96. manganese (Mn+2) transport in via proton symport (periplasm)
   H+ [periplasm] + Mn2+ [periplasm] => Mn2+ [cytoplasm] + H+ [cytoplasm]
   Genes: ECs3271

97. phosphatidate transport via ABC system (n-C12:0, periplasm)
   1,2-didodecanoyl-sn-glycerol 3-phosphate [cytoplasm] + ATP [cytoplasm] + H2O [cytoplasm] => 1,2-didodecanoyl-sn-glycerol 3-phosphate [periplasm] + Phosphate [cytoplasm] + H+ [cytoplasm] + ADP [cytoplasm]
   Genes: ECs0997

98. phosphatidate transport via ABC system (n-C14:0, periplasm)
   1,2-ditetradecanoyl-sn-glycerol 3-phosphate [cytoplasm] + ATP [cytoplasm] + H2O [cytoplasm] => Phosphate [cytoplasm] + H+ [cytoplasm] + ADP [cytoplasm] + 1,2-ditetradecanoyl-sn-glycerol 3-phosphate [periplasm]
   Genes: ECs0997

99. phosphatidate transport via ABC system (n-C14:1, periplasm)
   ATP [cytoplasm] + 1,2-ditetradec-7-enoyl-sn-glycerol 3-phosphate [cytoplasm] + H2O [cytoplasm] => 1,2-ditetradec-7-enoyl-sn-glycerol 3-phosphate [periplasm] + Phosphate [cytoplasm] + H+ [cytoplasm] + ADP [cytoplasm]
   Genes: ECs0997

100. phosphatidate transport via ABC system (n-C16:0, periplasm)
   ATP [cytoplasm] + 1,2-dihexadecanoyl-sn-glycerol 3-phosphate [cytoplasm] + H2O [cytoplasm] => Phosphate [cytoplasm] + H+ [cytoplasm] + ADP [cytoplasm] + 1,2-dihexadecanoyl-sn-glycerol 3-phosphate [periplasm]
   Genes: ECs0997

101. phosphatidate transport via ABC system (n-C16:1, periplasm)
   1,2-dihexadec-9-enoyl-sn-glycerol 3-phosphate [cytoplasm] + ATP [cytoplasm] + H2O [cytoplasm] => Phosphate [cytoplasm] + 1,2-dihexadec-9-enoyl-sn-glycerol 3-phosphate [periplasm] + H+ [cytoplasm] + ADP [cytoplasm]
   Genes: ECs0997

102. phosphatidate transport via ABC system (n-C18:0, periplasm)
   1,2-dioctadecanoyl-sn-glycerol 3-phosphate [cytoplasm] + ATP [cytoplasm] + H2O [cytoplasm] => 1,2-dioctadecanoyl-sn-glycerol 3-phosphate [periplasm] + Phosphate [cytoplasm] + H+ [cytoplasm] + ADP [cytoplasm]
   Genes: ECs0997

103. phosphatidate transport via ABC system (n-C18:1, periplasm)
   ATP [cytoplasm] + H2O [cytoplasm] + 1,2-dioctadec-11-enoyl-sn-glycerol 3-phosphate [cytoplasm] => 1,2-dioctadec-11-enoyl-sn-glycerol 3-phosphate [periplasm] + Phosphate [cytoplasm] + H+ [cytoplasm] + ADP [cytoplasm]
   Genes: ECs0997

104. phosphatidylethanolamine transport via ABC system (n-C12:0, periplasm)
   phosphatidylethanolamine (didodecanoyl, n-C12:0) [cytoplasm] + ATP [cytoplasm] + H2O [cytoplasm] => phosphatidylethanolamine (didodecanoyl, n-C12:0) [periplasm] + Phosphate [cytoplasm] + H+ [cytoplasm] + ADP [cytoplasm]
   Genes: ECs0997

105. phosphatidylethanolamine transport via ABC system (n-C14:0, periplasm)
   phosphatidylethanolamine (ditetradecanoyl, n-C14:0) [cytoplasm] + ATP [cytoplasm] + H2O [cytoplasm] => phosphatidylethanolamine (ditetradecanoyl, n-C14:0) [periplasm] + H+ [cytoplasm] + ADP [cytoplasm] + Phosphate [cytoplasm]
   Genes: ECs0997

106. phosphatidylethanolamine transport via ABC system (n-C14:1, periplasm)
   phosphatidylethanolamine (ditetradec-7-enoyl, n-C14:1) [cytoplasm] + ATP [cytoplasm] + H2O [cytoplasm] => Phosphate [cytoplasm] + H+ [cytoplasm] + ADP [cytoplasm] + phosphatidylethanolamine (ditetradec-7-enoyl, n-C14:1) [periplasm]
   Genes: ECs0997

Subsystem: Transport, Inner Membrane